Prokaryote_Universal (emmamglass/reconstructor): Reactions with no subsystem (part 3 of 42)
Organism: an organism or community that the file does not name
10670 reactions.

reaction | equation | compartment | EC | gene rule | PMID
Methyltransferase | S-Adenosyl-homocysteine + H+ + 5-Methyltetrahydropteroyltri-L-glutamate <-> S-Adenosyl-L-methionine + Tetrahydropteroyltri-L-glutamate | cytosol | 2.1.1.- | - | -
rxn02644 | 2 S-Adenosyl-L-methionine + Desmosterol -> 2 S-Adenosyl-homocysteine + 2 H+ + Stigmasterol | cytosol | - | - | -
S-Adenosyl-L-methionine:tRNA (uracil-5-)-methyltransferase | S-Adenosyl-L-methionine + tRNA UpsiC <-> S-Adenosyl-homocysteine + H+ + tRNA TpsiC | cytosol | 2.1.1.35 | - | -
S-Adenosyl-L-Methionine:Anhalonidine O-Methyltransferase | S-Adenosyl-L-methionine + Anhalonidine <-> S-Adenosyl-homocysteine + H+ + Anhalonine | cytosol | 2.1.1.- | - | -
S-Adenosyl-L-Methionine:2-(3-Carboxy-3-Aminopropyl)-L-Histidine Methyltransferase | S-Adenosyl-L-methionine + 2-[3-Carboxy-3-(methylammonio)propyl]-L-histidine <-> S-Adenosyl-homocysteine + H+ + 2-[3-Carboxy-3-(dimethylammonio)propyl]-L-histidine | cytosol | 2.1.1.98 | - | -
S-Adenosyl-L-Methionine:2-(3-Carboxy-3-Aminopropyl)-L-Histidine Methyltransferase | S-Adenosyl-L-methionine + 2-[3-Carboxy-3-(dimethylammonio)propyl]-L-histidine <-> S-Adenosyl-homocysteine + H+ + Diphthine | cytosol | 2.1.1.98 | - | -
S-Adenosyl-L-methionine:5-hydroxyfuranocoumarin O-methyltransferase | S-Adenosyl-L-methionine + 5-Hydroxyxanthotoxin <-> S-Adenosyl-homocysteine + Isopimpinellin | cytosol | 2.1.1.69 | - | -
3-Isopropylmalate 3-methyltransferase | S-Adenosyl-L-methionine + 3-Isopropylmalate <-> S-Adenosyl-homocysteine + 3-isopropylmalate-methyl-ester | cytosol | - | - | -
trans-aconitate 3-methyltransferase | S-Adenosyl-L-methionine + trans-Aconitate <-> S-Adenosyl-homocysteine + E-3-carboxyl-2-pentenedioate 5-methyl ester | cytosol | - | - | -
Cyclopropylation-1-for-alpha-meroacid-1 | 2 S-Adenosyl-L-methionine + cis-21-cis-37--C52oyl-ACP <-> 2 S-Adenosyl-homocysteine + 2 H+ + alpha-meroacyl-1-ACP-2-cyclopropane-rings | cytosol | - | - | -
Cyclopropylation-1-for-alpha-meroacid-3 | S-Adenosyl-L-methionine + cis-21-cis-37--C52oyl-ACP <-> S-Adenosyl-homocysteine + H+ + alpha-meroacyl-3-ACP-2-cyclopropane-rings | cytosol | - | - | -
Cyclopropylation-1-for-keto-meroacid-1 | S-Adenosyl-L-methionine + keto-meroacid-3-ACP <-> S-Adenosyl-homocysteine + H+ + cis-cyclopropane-keto-meroacid-1-ACP | cytosol | - | - | -
Cyclopropylation-1-for-methoxy-meroacid-1 | S-Adenosyl-L-methionine + cis-37-C58oyl-ACP <-> S-Adenosyl-homocysteine + H+ + cis-cyclopropane-methoxy-meroacid-1-ACP | cytosol | - | - | -
Cyclopropylation-2-for-keto-meroacid-1 | S-Adenosyl-L-methionine + 19-keto-cis-39-C59oyl-ACP <-> S-Adenosyl-homocysteine + H+ + trans-cyclopropane-keto-meroacid-1-ACP | cytosol | - | - | -
Cyclopropylation-2-for-methoxy-meroacid-1 | S-Adenosyl-L-methionine + cis-37-C60oyl-ACP <-> S-Adenosyl-homocysteine + H+ + trans-cyclopropane-methoxy-meroacid-1-ACP | cytosol | - | - | -
Isomerase-for-keto-meroacid-2 | S-Adenosyl-L-methionine + 19-keto-cis-41-C57oyl-ACP <-> S-Adenosyl-homocysteine + H+ + keto-meroacid-2-ACP | cytosol | - | - | -
Isomerase-for-methoxy-meroacid-2 | S-Adenosyl-L-methionine + cis-41-C58oyl-ACP <-> S-Adenosyl-homocysteine + H+ + methoxy-meroacyl-ACP-2 | cytosol | - | - | -
keto-ylation-1-for-keto-meroacid-1 | H2O + S-Adenosyl-L-methionine + cis-19-cis-39-C56oyl-ACP <-> S-Adenosyl-homocysteine + H+ + cis-39-C57oyl-ACP | cytosol | - | - | -
keto-ylation-1-for-keto-meroacid-2 | H2O + S-Adenosyl-L-methionine + cis-19-cis-41-C56oyl-ACP <-> S-Adenosyl-homocysteine + H+ + cis-41-C57oyl-ACP | cytosol | - | - | -
Keto-ylation-1-for-keto-meroacid-1 | H2O + S-Adenosyl-L-methionine + cis-19-cis-39-C58oyl-ACP <-> S-Adenosyl-homocysteine + H+ + cis-39-C59oyl-ACP | cytosol | - | - | -
methoxylation-1-for-methoxy-meroacid-1 | H2O + S-Adenosyl-L-methionine + cis-19-cis-37-C56oyl-ACP <-> S-Adenosyl-homocysteine + H+ + cis-37-C57oyl-ACP | cytosol | - | - | -
methoxylation-2-for-methoxy-meroacid-1 | S-Adenosyl-L-methionine + cis-37-C57oyl-ACP <-> S-Adenosyl-homocysteine + H+ + cis-37-C58oyl-ACP | cytosol | - | - | -
methoxylation-2-for-methoxy-meroacid-2 | S-Adenosyl-L-methionine + cis-41-C57oyl-ACP <-> S-Adenosyl-homocysteine + H+ + cis-41-C58oyl-ACP | cytosol | - | - | -
methoxylation-2-for-methoxy-meroacid-3 | S-Adenosyl-L-methionine + cis-39-C57oyl-ACP <-> S-Adenosyl-homocysteine + H+ + cis-39-C58oyl-ACP | cytosol | - | - | -
methoxylation-1-for-methoxy-meroacid-1 | H2O + S-Adenosyl-L-methionine + cis-19-cis-37-C58oyl-ACP <-> S-Adenosyl-homocysteine + H+ + cis-37-C59oyl-ACP | cytosol | - | - | -
methoxylation-2-for-methoxy-meroacid-1 | S-Adenosyl-L-methionine + cis-37-C59oyl-ACP <-> S-Adenosyl-homocysteine + H+ + cis-37-C60oyl-ACP | cytosol | - | - | -
S-adenosylmethione:menaquinone methyltransferase (methylmenaquinone 7) | S-Adenosyl-L-methionine + Menaquinone 7 <-> S-Adenosyl-homocysteine + H+ + methylmenaquinone 7 | cytosol | - | - | -
probable phenazine-specific methyltransferase | S-Adenosyl-L-methionine + H+ + phenazine-1-carboxylic acid <-> S-Adenosyl-homocysteine + 5-methylphenazine-1-carboxylic acid betaine | cytosol | - | - | -
[methioninesynthase]-methylcob(I)alamin,S-adenosylhomocysteine:NADP+oxidoreductase | NADPH + 2 S-Adenosyl-L-methionine + 2 [Methionine synthase]-cob(I)alamin <-> NADP + 2 S-Adenosyl-homocysteine + H+ + 2 [Methionine synthase]-methylcob(I)alamin | cytosol | 1.16.1.8 | - | -
S-adenosyl-L-methionine:tRNA 5-methylaminomethyl-2-thiouridinemethyltransferase | S-Adenosyl-L-methionine + tRNA containing 5-aminomethyl-2-thiouridine <-> S-Adenosyl-homocysteine + H+ + tRNA containing 5-methylaminomethyl-2-thiouridylate | cytosol | 2.1.1.61 | - | -
S-Adenosyl-L-methionine:(S)-norlaudanosoline6-O-methyltransferase | S-Adenosyl-L-methionine + (S)-Norlaudanosoline <-> S-Adenosyl-homocysteine + 2 H+ + (S)-3'-Hydroxycoclaurine | cytosol | - | - | -
S-Adenosyl-L-methionine:thiopurine S-methyltransferase | S-Adenosyl-L-methionine + Thiopurine <-> S-Adenosyl-homocysteine + H+ + 6-Methylmercaptopurine | cytosol | - | - | -
S-adenosyl-L-methionine:dTDP-3-amino-3,4,6-trideoxy-D-glucoseN-methyltransferase (dTDP-D-desosamine-forming) | 2 S-Adenosyl-L-methionine + dTDP-3-amino-3,4,6-trideoxy-D-glucose <-> 2 S-Adenosyl-homocysteine + 2 H+ + dTDP-alpha-D-desosamine | cytosol | - | - | -
S-adenosyl-L-methionine:tRNA adenine N6-methyltransferase | S-Adenosyl-L-methionine + tRNA adenine <-> S-Adenosyl-homocysteine + H+ + tRNA containing N6-methyladenine | cytosol | 2.1.1.55 | - | -
S-adenosyl-L-methionine:tricetin 3',5'-O-dimethyltransferase | 2 S-Adenosyl-L-methionine + Tricetin <-> 2 S-Adenosyl-homocysteine + 2 H+ + Tricin | cytosol | 2.1.1.175 | - | -
S-Adenosyl-L-Methionine:Tricin 4'-O-Methyltransferase | S-Adenosyl-L-methionine + Tricin <-> S-Adenosyl-homocysteine + H+ + 3',4',5'-O-trimethyltricetin | cytosol | 2.1.1.169 | - | -
S-Adenosyl-L-Methionine:Tricetin 3',4',5'-O-Trimethyltransferase | 3 S-Adenosyl-L-methionine + Tricetin <-> 3 S-Adenosyl-homocysteine + 3 H+ + 3',4',5'-O-trimethyltricetin | cytosol | 2.1.1.169 | - | -
S-adenosyl-L-methionine:flavonoid 4'-O-methyltransferase | S-Adenosyl-L-methionine + 4'-Hydroxyflavanone <-> S-Adenosyl-homocysteine + H+ + 4'-Methoxyflavanone | cytosol | 2.1.1.231 | - | -
Farnesylated Protein C-Terminal O-Methyltransferase | S-Adenosyl-L-methionine + PROTEIN-C-TERMINAL-S-ETC-CYSTEINE <-> S-Adenosyl-homocysteine + PROTEIN-C-TERMINAL-S-FARNESYL-L-CYSTEINE | cytosol | 2.1.1.100 | - | -
Restriction-Modification System | S-Adenosyl-L-methionine + Cytidine-In-Single-Stranded-DNAs <-> S-Adenosyl-homocysteine + H+ + DNA-N4-Methylcytosine | cytosol | 2.1.1.113 | - | -
S-adenosyl-L-methionine:[cytochrome c]-methionine S-methyltransferase | S-Adenosyl-L-methionine + -Met- <-> S-Adenosyl-homocysteine + Cytochrome-c-S-methyl-methionine | cytosol | 2.1.1.123 | - | -
S-adenosyl-L-methionine:[cytochrome c]-arginine Nomega-methyltransferase | S-Adenosyl-L-methionine + 50S-Ribosomal-subunit-protein-L16-Arg <-> S-Adenosyl-homocysteine + H+ + Cytochrome-c-N-O-methyl-arginines | cytosol | 2.1.1.124 | - | -
Protein Methylase I | S-Adenosyl-L-methionine + Histone-L-arginines <-> S-Adenosyl-homocysteine + H+ + Histone-N-o-methyl-arginines | cytosol | 2.1.1.125 | - | -
Myelin Basic Protein Methylase I | S-Adenosyl-L-methionine + Myelin-L-arginines <-> S-Adenosyl-homocysteine + H+ + Myelin-N-o-methyl-arginines | cytosol | 2.1.1.126, 2.1.1.321 | - | -
S-adenosyl-L-methionine:myricetin O-methyltransferase | 2 S-Adenosyl-L-methionine + Myricetin <-> 2 S-Adenosyl-homocysteine + 2 H+ + Syringetin | cytosol | 2.1.1.149 | - | -
Methylene-Fatty-Acyl-Phospholipid Synthase | S-Adenosyl-L-methionine + Phospholipid-Olefinic-Fatty-Acids <-> S-Adenosyl-homocysteine + H+ + CPD-8190 | cytosol | 2.1.1.16 | - | -
Trna (Gm18) Methyltransferase | S-Adenosyl-L-methionine + a guanosine18 in tRNA <-> S-Adenosyl-homocysteine + H+ + 2-O-Methylguanosine18 | cytosol | 2.1.1.34 | - | -
Cytochrome C-Specific Protein-Lysine Methyltransferase | S-Adenosyl-L-methionine + Cytochrome-c-L-lysine <-> S-Adenosyl-homocysteine + H+ + Cytochrome-c-N6-methyl-lysine | cytosol | 2.1.1.59 | - | -
S-Adenosyl-L-Methionine:Calmodulin-L-Lysine N6-Methyltransferase | S-Adenosyl-L-methionine + CPD-8580 <-> S-Adenosyl-homocysteine + H+ + CPD-8581 | cytosol | 2.1.1.60 | - | -
S-Adenosyl-L-Methionine:Mrna (2'-O-Methyladenosine-6-N-)-Methyltransferase | S-Adenosyl-L-methionine + m7G(5')pppAm <-> S-Adenosyl-homocysteine + H+ + m7G(5')pppm6Am | cytosol | 2.1.1.62 | - | -
S-Adenosyl-L-Methionine:Xanthotoxol O-Methyltransferase | S-Adenosyl-L-methionine + 8-Hydroxyfurocoumarins <-> S-Adenosyl-homocysteine + H+ + 8-Methoxyfurocoumarins | cytosol | 2.1.1.70 | - | -
Restriction-Modification System | S-Adenosyl-L-methionine + DNA with A-GO mismatch <-> S-Adenosyl-homocysteine + H+ + DNA containing N6-methyladenine | cytosol | 2.1.1.72 | - | -
Protein D-Aspartate Methyltransferase | S-Adenosyl-L-methionine + PROTEIN-L-BETA-ISOASPARTATES <-> S-Adenosyl-homocysteine + H+ + PROTEIN-L-BETA-ISOSPARTATE-METHYL-ESTERS | cytosol | 2.1.1.77 | - | -
Protein (Histidine) Methyltransferase | S-Adenosyl-L-methionine + -His- <-> S-Adenosyl-homocysteine + H+ + 1'-methyl-L-histidine | cytosol | 2.1.1.85 | - | -
Mb-Comt (Membrane-Bound Form Of Catechol-O-Methyltransferase) | S-Adenosyl-L-methionine + Catechols <-> S-Adenosyl-homocysteine + H+ + Guaiacols | cytosol | 2.1.1.6 | - | -
Protein Methylase Ii | S-Adenosyl-L-methionine + a [protein]-L-glutamate <-> S-Adenosyl-homocysteine + L-glutamate O(5)-methyl ester residue | cytosol | 2.1.1.80 | - | -
DNA (cytosine-5-)-methyltransferase | S-Adenosyl-L-methionine + Cytidine-In-Single-Stranded-DNAs <-> S-Adenosyl-homocysteine + H+ + 5-Methylcytosine-DNA | cytosol | 2.1.1.37 | - | -
S-adenosyl-L-methionine:glucuronoxylan-D-glucuronate 4-O-methyltransferase | S-Adenosyl-L-methionine + GLUCURONOXYLAN-D-GLUCURONATE <-> S-Adenosyl-homocysteine + H+ + 4-O-methyl-alpha-D-glucuronate derivative | cytosol | 2.1.1.112 | - | -
Isoflavone Methyltransferase | S-Adenosyl-L-methionine + 4-Hydroxyisoflavones <-> S-Adenosyl-homocysteine + H+ + 4-Methoxyisoflavones | cytosol | 2.1.1.46 | - | -
Isoorientin 3'-Methyltransferase | S-Adenosyl-L-methionine + Orientin <-> S-Adenosyl-homocysteine + H+ + Isoscoparin | cytosol | 2.1.1.78 | - | -
RXN-10768 | S-Adenosyl-L-methionine + Jasmonic-Acids <-> S-Adenosyl-homocysteine + a jasmonate methyl ester | cytosol | 2.1.1.141 | - | -
2-demethylmenaquinone methyltransferase | S-Adenosyl-L-methionine + Demethylmenaquinones <-> S-Adenosyl-homocysteine + H+ + Menaquinones | cytosol | 2.1.1.163 | - | -
RXN-11114 | NADPH + S-Adenosyl-L-methionine + 2 L-Cysteine + SALC <-> 4 H2O + NADP + S-Adenosyl-homocysteine + Pyochelin | cytosol | - | - | -
diphthamide synthase | S-Adenosyl-L-methionine + 2-[(3S)-3-carboxy-3-(dimethylamino)propyl]-L-histidine residue <-> S-Adenosyl-homocysteine + H+ + 2-[(3S)-3-carboxylato-3-(trimethylammonio)propyl]-L-histidine residue | cytosol | 2.1.1.98 | - | -
RXN-11374 | S-Adenosyl-L-methionine + 2-3-CARBOXY-3-METHYLAMMONIOPROPYL-L- <-> S-Adenosyl-homocysteine + H+ + 2-[(3S)-3-carboxy-3-(dimethylamino)propyl]-L-histidine residue | cytosol | 2.1.1.98 | - | -
23S rRNA (guanine745-N1)-methyltransferase | S-Adenosyl-L-methionine + 23S-rRNA-guanine-745 <-> S-Adenosyl-homocysteine + H+ + 23S-rRNA-N1-methylguanine745 | cytosol | 2.1.1.187 | - | -
S-Adenosyl-L-Methionine:23S Rrna (Guanine2445-N2)-Methyltransferase | S-Adenosyl-L-methionine + 23S-rRNA-guanine-2445 <-> S-Adenosyl-homocysteine + H+ + 23S-RRNA-N2-METHYLGUANINE2445 | cytosol | 2.1.1.173 | - | -
16S rRNA (guanine1207-N2)-methyltransferase | S-Adenosyl-L-methionine + 16S rRNA guanine <-> S-Adenosyl-homocysteine + H+ + 16S-rRNA-N2-methylguanine1207 | cytosol | 2.1.1.172 | - | -
Rsmg (Gene Name) | S-Adenosyl-L-methionine + 16S-rRNA-guanine-527 <-> S-Adenosyl-homocysteine + 16S-rRNA-N7-methylguanine527 | cytosol | 2.1.1.170 | - | -
21S rRNA (uridine2791-2'-O)-methyltransferase | S-Adenosyl-L-methionine + 21S-rRNA-uridine-2791 <-> S-Adenosyl-homocysteine + H+ + 21S-rRNA-2-O-methyluridine2791 | cytosol | 2.1.1.168 | - | -
S-Adenosyl-L-Methionine:23S Rrna (Adenine2503-C2)-Methyltransferase | 2 S-Adenosyl-L-methionine + 23S-rRNA-adenine-2503 <-> S-Adenosyl-homocysteine + L-Methionine + 5'-Deoxyadenosine + 23S-rRNA-2-methyladenine2503 | cytosol | 2.1.1.192 | - | -
23S rRNA (guanosine2251-2'-O)-methyltransferase | S-Adenosyl-L-methionine + 23S-rRNA-guanine-2551 <-> S-Adenosyl-homocysteine + H+ + 2-O-methylguanosine2251 in 23S rRNA | cytosol | 2.1.1.185 | - | -
Rlmm | S-Adenosyl-L-methionine + 23S-rRNA-cytidine-2498 <-> S-Adenosyl-homocysteine + H+ + 23S-rRNA-2-O-methylcytidine2498 | cytosol | 2.1.1.186 | - | -
16S rRNA (cytosine967-C5)-methyltransferase | S-Adenosyl-L-methionine + 16S-rRNA-cytosine967 <-> S-Adenosyl-homocysteine + H+ + 16S-rRNA-5-O-methylcytosine967 | cytosol | 2.1.1.176 | - | -
M3Psi Methyltransferase | S-Adenosyl-L-methionine + 23S-rRNA-pseudouridine1915 <-> S-Adenosyl-homocysteine + H+ + 23S-rRNA-N3-methylpseudouridine1915 | cytosol | 2.1.1.177 | - | -
Rna M5C Methyltransferase Yebu | S-Adenosyl-L-methionine + 16S-rRNA-cytosine1407 <-> S-Adenosyl-homocysteine + H+ + 16S-rRNA-5-O-methylcytosine1407 | cytosol | 2.1.1.178 | - | -
Sisomicin-Gentamicin Methyltransferase | S-Adenosyl-L-methionine + 16S-rRNA-guanine-1405 <-> S-Adenosyl-homocysteine + 16S-rRNA-7-methylguanine1405 | cytosol | 2.1.1.179 | - | -
16S Rrna:M1A1408 Methyltransferase | S-Adenosyl-L-methionine + 16S -rRNA adenine <-> S-Adenosyl-homocysteine + H+ + 16S-rRNA-N1-methyladenine1408 | cytosol | 2.1.1.180 | - | -
Rlmf (Gene Name) | S-Adenosyl-L-methionine + 23S-rRNA-adenine-1618 <-> S-Adenosyl-homocysteine + H+ + 23S-rRNA-N6-m-adenine1618 | cytosol | 2.1.1.181 | - | -
Ermc Methylase | 2 S-Adenosyl-L-methionine + 23S-rRNA-adenine-2085 <-> 2 S-Adenosyl-homocysteine + 2 H+ + 23S-rRNA-N6-dimethyladenine2085 | cytosol | 2.1.1.184 | - | -
16S rRNA (uracil1498-N3)-methyltransferase | S-Adenosyl-L-methionine + 16S rRNA uracil <-> S-Adenosyl-homocysteine + H+ + 16S rRNA containing N3-methylated uridine | cytosol | 2.1.1.193, 2.1.1.312, 2.1.1.313 | - | -
Rlma(Ii) | S-Adenosyl-L-methionine + 23S-rRNA-guanine-748 <-> S-Adenosyl-homocysteine + H+ + 23S-rRNA-N1-methylguanine748 | cytosol | 2.1.1.188 | - | -
23S rRNA (uracil747-C5)-methyltransferase | S-Adenosyl-L-methionine + 23S-rRNA-uracil-747 <-> S-Adenosyl-homocysteine + H+ + 23S-rRNA-5-methyluracil747 | cytosol | 2.1.1.189 | - | -
Rna Uridine Methyltransferase A | S-Adenosyl-L-methionine + 23S-rRNA-uracil-1939 <-> S-Adenosyl-homocysteine + H+ + 23S-rRNA 5-methyluridine | cytosol | 2.1.1.190 | - | -
Rlmi | S-Adenosyl-L-methionine + 23S-rRNA-cytosine-1962 <-> S-Adenosyl-homocysteine + H+ + 23S-rRNA-5-methylcytosine1962 | cytosol | 2.1.1.191 | - | -
Ksga Methyltransferase | 4 S-Adenosyl-L-methionine + 16S-rRNA-adenine1518-adenine1519 <-> 4 S-Adenosyl-homocysteine + 4 H+ + 16S-rRNA-N6-dimethyladenine1518-1519 | cytosol | 2.1.1.182 | - | -
18S rRNA (adenine1779-N6/adenine1780-N6)-dimethyltransferase | 4 S-Adenosyl-L-methionine + 18S-rRNA-adenine1779-adenine1780 <-> 4 S-Adenosyl-homocysteine + 4 H+ + 18S-rRNA-N6-dimethyladenine1779-1780 | cytosol | 2.1.1.183 | - | -
Ygjo (Gene Name) | S-Adenosyl-L-methionine + 23S-rRNA-guanine-1835 <-> S-Adenosyl-homocysteine + H+ + 23S-rRNA-N2-methylguanine1835 | cytosol | 2.1.1.174 | - | -
16S rRNA (cytidine1402-2'-O)-methyltransferase | S-Adenosyl-L-methionine + 16S rRNA cytosine <-> S-Adenosyl-homocysteine + H+ + 16S-rRNA-2-O-methylcytidine1402 | cytosol | 2.1.1.198 | - | -
Rsmh | S-Adenosyl-L-methionine + 16S rRNA cytosine <-> S-Adenosyl-homocysteine + H+ + 16S-rRNA-N4-methylcytidine1402 | cytosol | 2.1.1.199 | - | -
2-methoxy-6-polyprenyl-1,4-benzoquinol methylase | S-Adenosyl-L-methionine + 2-Methoxy-6-Polyprenyl-14-Benzoquinols <-> S-Adenosyl-homocysteine + H+ + 6Methoxy5Methyl2Polyprenyl14Benzoquinol | cytosol | 2.1.1.201 | - | -
Dihydroxyhexaprenylbenzoate Methyltransferase | S-Adenosyl-L-methionine + 34-Dihydroxy-5-Polyprenylbenzoates <-> S-Adenosyl-homocysteine + H+ + 3-Methoxy-4-Hydroxy-5-Polyprenylbenzoate | cytosol | 2.1.1.114 | - | -
Coq3 (Gene Name) | S-Adenosyl-L-methionine + Demethylated-Ubiquinols <-> S-Adenosyl-homocysteine + H+ + UQH2 | cytosol | 2.1.1.64 | - | -
23S rRNA (uridine2552-2'-O)-methyltransferase | S-Adenosyl-L-methionine + 23S-rRNA-uridine-2552 <-> S-Adenosyl-homocysteine + H+ + 23S-rRNA-2-O-methyluridine2552 | cytosol | 2.1.1.166 | - | -
Trna (Cytosine38-C5)-Methyltransferase | S-Adenosyl-L-methionine + Cytosine-38-in-tRNAs <-> S-Adenosyl-homocysteine + H+ + 5-Methylcytosine-38-in-tRNAs | cytosol | 2.1.1.204 | - | -
Trml | S-Adenosyl-L-methionine + Cytidine-34-tRNAs <-> S-Adenosyl-homocysteine + H+ + 2-O-Methylcytidine-34-tRNAs | cytosol | 2.1.1.207 | - | -
Trml | S-Adenosyl-L-methionine + 5-carbo-me-ami-me-ur-34-tRNALeu <-> S-Adenosyl-homocysteine + H+ + 5-CarboxyMeAmMe-2-O-MeU34-tRNALeu | cytosol | 2.1.1.207 | - | -
Trna (Cytidine32/Uridine32-2'-O)-Methyltransferase | S-Adenosyl-L-methionine + Cytidine-32-tRNAs <-> S-Adenosyl-homocysteine + H+ + 2-O-Methylcytidine-32-tRNAs | cytosol | 2.1.1.200 | - | -
Trna (Cytidine32/Uridine32-2'-O)-Methyltransferase | S-Adenosyl-L-methionine + Uridine32-in-tRNA <-> S-Adenosyl-homocysteine + H+ + 2'-O-methyluridine-containing rRNA | cytosol | 2.1.1.200 | - | -
S-Adenosyl-L-Methionine:Trna (Cytidine56-2'-O)-Methyltransferase | S-Adenosyl-L-methionine + Cytidine-56-tRNAs <-> S-Adenosyl-homocysteine + H+ + 2-O-methylcytidine-56-tRNAs | cytosol | 2.1.1.206 | - | -
Ubig Methyltransferase (Ambiguous) | S-Adenosyl-L-methionine + 3-Polyrenyl-benzene-1-2-diols <-> S-Adenosyl-homocysteine + H+ + 2-Methoxy-6-polyprenyl-phenols | cytosol | 2.1.1.222 | - | -
S-Adenosyl-L-Methionine:23S Rrna (Uridine2479-2'-O)-Methyltransferase | S-Adenosyl-L-methionine + Uridine2479-in-23S-rRNA <-> S-Adenosyl-homocysteine + H+ + 2'-O-methyluridine(2479) in 23S rRNA | cytosol | 2.1.1.208 | - | -
S-Adenosyl-L-Methionine:23S Rrna (Guanine2535-N1)-Methyltransferase | S-Adenosyl-L-methionine + Guanine2535-in-23S-rRNA <-> S-Adenosyl-homocysteine + H+ + N1-methylguanine2535-in-23S-rRNA | cytosol | 2.1.1.209 | - | -
Leucine Carboxy Methyltransferase-1 | S-Adenosyl-L-methionine + C-terminal L-leucine residue <-> S-Adenosyl-homocysteine + H+ + C-terminal L-leucine methyl ester residue | cytosol | 2.1.1.233 | - | -
Trna (N2-Methylguanine10-N2)-Methyltransferase | S-Adenosyl-L-methionine + an N2-methylguanine10 in tRNA <-> S-Adenosyl-homocysteine + H+ + a tRNA containing N2 dimethylguanine | cytosol | - | - | -
Pabtrm-M2 2G10 Enzyme | 2 S-Adenosyl-L-methionine + Guanine10-in-tRNA <-> 2 S-Adenosyl-homocysteine + 2 H+ + a tRNA containing N2 dimethylguanine | cytosol | 2.1.1.213 | - | -
Trna (M22G26)Dimethyltransferase | 2 S-Adenosyl-L-methionine + Guanine26-in-tRNA <-> 2 S-Adenosyl-homocysteine + 2 H+ + an N2dimethylguanine26 in tRNA | cytosol | 2.1.1.216 | - | -
Trm1 (Ambiguous) | S-Adenosyl-L-methionine + Guanine26-Guanine27-in-tRNAs <-> S-Adenosyl-homocysteine + H+ + an N2-methylguanine26/guanine27 in tRNA | cytosol | 2.1.1.215 | - | -
Trm1 (Ambiguous) | S-Adenosyl-L-methionine + an N2-methylguanine26/guanine27 in tRNA <-> S-Adenosyl-homocysteine + H+ + an N2 dimethylguanine26/guanine27 in tRNA | cytosol | 2.1.1.215 | - | -
Trm1 (Ambiguous) | S-Adenosyl-L-methionine + an N2 dimethylguanine26/guanine27 in tRNA <-> S-Adenosyl-homocysteine + H+ + an N2-dimethylguanine26/N2-methylguanine27 | cytosol | 2.1.1.215 | - | -
Trm1 (Ambiguous) | S-Adenosyl-L-methionine + an N2-dimethylguanine26/N2-methylguanine27 <-> S-Adenosyl-homocysteine + H+ + an N2-dimethylguanine26/N2-dimethylguanine27 | cytosol | 2.1.1.215 | - | -
Trm1 (Ambiguous) | 4 S-Adenosyl-L-methionine + Guanine26-Guanine27-in-tRNAs <-> 4 S-Adenosyl-homocysteine + 4 H+ + an N2-dimethylguanine26/N2-dimethylguanine27 | cytosol | 2.1.1.215 | - | -
Trmt5 | S-Adenosyl-L-methionine + Guanine37-in-tRNA <-> S-Adenosyl-homocysteine + H+ + an N1-methylguanine37 in tRNA | cytosol | 2.1.1.228 | - | -
S-adenosyl-L-methionine:tRNA (guanine9-N1)-methyltransferase | S-Adenosyl-L-methionine + Guanine9-in-tRNA <-> S-Adenosyl-homocysteine + H+ + an N1-methylguanine9 in tRNA | cytosol | 2.1.1.221 | - | -
Tlya (Ambiguous) | S-Adenosyl-L-methionine + 16S-rRNA-cytidine1409 <-> S-Adenosyl-homocysteine + H+ + 16S-rRNA-2-O-methylcytidine1409 | cytosol | 2.1.1.227 | - | -
Tlya (Ambiguous) | S-Adenosyl-L-methionine + 23S-rRNA-cytidine-1920 <-> S-Adenosyl-homocysteine + H+ + 23S-rRNA-2-O-methylcytidine1920 | cytosol | 2.1.1.226 | - | -
23S rRNA (adenosine1067-2'-O)-methyltransferase | S-Adenosyl-L-methionine + 23S-rRNA-adenosine-1067 <-> S-Adenosyl-homocysteine + H+ + 2-O-methyladenosine1067 in 23S rRNA | cytosol | 2.1.1.230 | - | -
AqTrmI | 2 S-Adenosyl-L-methionine + Adenine57-Adenine58-tRNAs <-> 2 S-Adenosyl-homocysteine + 2 H+ + N1-MeAdenine57-MeAdenine58-tRNAs | cytosol | 2.1.1.219 | - | -
Trna M1A9-Methyltransferase | S-Adenosyl-L-methionine + an adenine9  in tRNA <-> S-Adenosyl-homocysteine + H+ + N1-methyladenine9 in tRNA | cytosol | 2.1.1.218 | - | -
Trmk | S-Adenosyl-L-methionine + an adenine22 in tRNA <-> S-Adenosyl-homocysteine + H+ + N1-methyladenine22 in tRNA | cytosol | 2.1.1.217 | - | -
Trna1Val (Adenine37-N6)-Methyltransferase | S-Adenosyl-L-methionine + Val-tRNA1-Adenine37 <-> S-Adenosyl-homocysteine + H+ + Val-tRNA1-N6-MeAdenine37 | cytosol | 2.1.1.223 | - | -
S-Adenosyl-L-Methionine:Flavonoid 4'-O-Methyltransferase | S-Adenosyl-L-methionine + 4-Hydroxyflavanones <-> S-Adenosyl-homocysteine + H+ + 4-Methoxyflavanones | cytosol | 2.1.1.231 | - | -
protein N-terminal methyltransferase | S-Adenosyl-L-methionine + N-terminal-APS-PK-protein <-> S-Adenosyl-homocysteine + H+ + N-methyl-N-terminal-APS-PK-protein | cytosol | 2.1.1.- | - | -
protein N-terminal methyltransferase | S-Adenosyl-L-methionine + N-methyl-N-terminal-APS-PK-protein <-> S-Adenosyl-homocysteine + 2 H+ + NN-dimethyl-terminal-XPK | cytosol | 2.1.1.- | - | -
Trna (Guanine6-N2)-Methyltransferase | S-Adenosyl-L-methionine + Guanine6-in-tRNA <-> S-Adenosyl-homocysteine + H+ + an N2-methylguanine6 in tRNA | cytosol | 2.1.1.-, 2.1.1.256 | - | -
RXN-13224 | S-Adenosyl-L-methionine + NN-dimethyl-terminal-XPK <-> S-Adenosyl-homocysteine + NNN-trimethyl-terminal-XPK | cytosol | 2.1.1.- | - | -
RXN-13225 | 3 S-Adenosyl-L-methionine + N-terminal-APS-PK-protein <-> 3 S-Adenosyl-homocysteine + 3 H+ + NNN-trimethyl-terminal-XPK | cytosol | 2.1.1.244 | - | -
RXN-13226 | 2 S-Adenosyl-L-methionine + N-terminal L-prolyl-L-prolyl-L-lysine residue <-> 2 S-Adenosyl-homocysteine + 2 H+ + N-terminal N,N-dimethyl-L-prolyl-L-prolyl-L-lysyl residue | cytosol | 2.1.1.244 | - | -
RXN-13227 | S-Adenosyl-L-methionine + N-terminal L-prolyl-L-prolyl-L-lysine residue <-> S-Adenosyl-homocysteine + H+ + N-methyl-terminal-PPK | cytosol | 2.1.1.- | - | -
RXN-13228 | S-Adenosyl-L-methionine + N-methyl-terminal-PPK <-> S-Adenosyl-homocysteine + H+ + N-terminal N,N-dimethyl-L-prolyl-L-prolyl-L-lysyl residue | cytosol | 2.1.1.- | - | -
Trna (Pseudouridine54-N1)-Methyltransferase | S-Adenosyl-L-methionine + a pseudouridine54 in tRNA <-> S-Adenosyl-homocysteine + H+ + a tRNA N1-methylpseudouridine54 | cytosol | 2.1.1.-, 2.1.1.257 | - | -
Glycine/Sarcosine/Dimethylglycine N-Methyltransferase | 3 S-Adenosyl-L-methionine + Glycine <-> 3 S-Adenosyl-homocysteine + 3 H+ + BET | cytosol | 2.1.1.162 | - | -
S-adenosyl-L-methionine:hydroxyisoflavone 7-O-methyltransferase | S-Adenosyl-L-methionine + 7-hydroxyisoflavones <-> S-Adenosyl-homocysteine + H+ + 7-methoxyisoflavones | cytosol | 2.1.1.150 | - | -
RXN-7753 | S-Adenosyl-L-methionine + Eriodictyol <-> S-Adenosyl-homocysteine + H+ + Homoeriodictyol | cytosol | - | - | -
RXN-8448 | S-Adenosyl-L-methionine + 5-Hydroxyfurocoumarins <-> S-Adenosyl-homocysteine + H+ + 5-Methoxyfurocoumarins | cytosol | 2.1.1.69 | - | -
RXN-9373 | S-Adenosyl-L-methionine + 7-Deoxyloganate <-> S-Adenosyl-homocysteine + Deoxyloganin | cytosol | 2.1.1.- | - | -
RXN-9383 | S-Adenosyl-L-methionine + 31-O-demethylFK-506 <-> S-Adenosyl-homocysteine + H+ + FK506 | cytosol | - | - | -
RXN0-1241 | S-Adenosyl-L-methionine + -Gln- <-> S-Adenosyl-homocysteine + H+ + N(5)-methyl-L-glutamine residue | cytosol | 2.1.1.297, 2.1.1.298 | - | -
Yhhf (Gene Name) | S-Adenosyl-L-methionine + 16S-rRNA-guanine-966 <-> S-Adenosyl-homocysteine + H+ + 16S-rRNA-N2-methylguanine966 | cytosol | 2.1.1.171 | - | -
RXN0-6576 | S-Adenosyl-L-methionine + CPD0-2380 <-> S-Adenosyl-homocysteine + methanetellurite | cytosol | 2.1.1.265 | - | -
16S rRNA (guanine1516-N2)-methyltransferase | S-Adenosyl-L-methionine + 16S-rRNA-guanine1516 <-> S-Adenosyl-homocysteine + H+ + 16S-rRNA-N2methylguanine1516 | cytosol | 2.1.1.242 | - | -
RXN0-6950 | S-Adenosyl-L-methionine + 23S-rRNA-guanine-2069 <-> S-Adenosyl-homocysteine + 23S-rRNA-N7-methylguanine-2069 | cytosol | 2.1.1.-, 2.1.1.264 | - | -
RXN66-82 | S-Adenosyl-L-methionine + Nicotine <-> S-Adenosyl-homocysteine + (R)-N-methylnicotinium ion | cytosol | 2.1.1.49 | - | -
Trna (Guanine46-N7)-Methyltransferase | S-Adenosyl-L-methionine + Guanine46-in-tRNA <-> S-Adenosyl-homocysteine + an N7-methylguanine46 in tRNA | cytosol | 2.1.1.33 | - | -
Transfer Rna Uracil54 Methylase | S-Adenosyl-L-methionine + a tRNA containing uridine at position 54 <-> S-Adenosyl-homocysteine + H+ + a 5-methyluracil54 in tRNA | cytosol | 2.1.1.35 | - | -
HISTONE-LYSINE-N-METHYLTRANSFERASE-RXN | S-Adenosyl-L-methionine + Histone-L-lysine <-> S-Adenosyl-homocysteine + H+ + Histone N6-methyl-L-lysine | cytosol | 2.1.1.43 | - | -
RXN-9329 | S-Adenosyl-L-methionine + 8-hydroxybergapten <-> S-Adenosyl-homocysteine + H+ + Isopimpinellin | cytosol | - | - | -
6-methoxy, 4',5,6,7-tetrahydroxyisoflavone 7-O-methyltransferase | S-Adenosyl-L-methionine + 4',5,6,7-tetrahydroxyisoflavone <-> S-Adenosyl-homocysteine + H+ + 7-methoxy, 4',5,6,7-tetrahydroxyisoflavone | cytosol | 2.1.1.- | - | -
RXN2GG-5223 | S-Adenosyl-L-methionine + 4',5,6,7-tetrahydroxyisoflavone <-> S-Adenosyl-homocysteine + H+ + 6-methoxy, 4',5,6,7-tetrahydroxyisoflavone | cytosol | 2.1.1.- | - | -
4',2,6,7-tetrahydroxyisoflavone-4'-O-methoxytransferase | S-Adenosyl-L-methionine + 4',2,6,7-tetrahydroxyisoflavone <-> S-Adenosyl-homocysteine + H+ + 4'-methoxy, 2,6,7-trihydroxyisoflavone | cytosol | 2.1.1.- | - | -
4'-methoxy, 6,7-dihydroxyisoflavone 7-O-methyltransferase | S-Adenosyl-L-methionine + 4'-methoxy, 6,7-dihydroxyisoflavone <-> S-Adenosyl-homocysteine + H+ + alfalone | cytosol | 2.1.1.- | - | -
4'-methoxy, 6,7-dihydroxyisoflavone 6-O-methyltransferase | S-Adenosyl-L-methionine + 4'-methoxy, 6,7-dihydroxyisoflavone <-> S-Adenosyl-homocysteine + 4 H+ + Afrormosin | cytosol | 2.1.1.- | - | -
Rxnqt-4155.C | S-Adenosyl-L-methionine + 2-nonaprenyl-6-hydroxyphenol <-> S-Adenosyl-homocysteine + H+ + 2-methoxy-6-(all-trans-nonaprenyl)phenol | cytosol | 2.1.1.- | - | -
Rxnqt-4372.D | S-Adenosyl-L-methionine + H+ + 2-demethyl-plastoquinol <-> S-Adenosyl-homocysteine + plastoquinol A | cytosol | - | - | -
2.1.1.64-RXN | S-Adenosyl-L-methionine + 3-demethylubiquinol-9 <-> S-Adenosyl-homocysteine + 3 H+ + Ubiquinone-9 | cytosol | 2.1.1.64- | - | -
S Adenosyl L Methionine Trna Guanine N2 Methyltransferase; S Adenosyl L Methionine Trna Guanine N2 Methyltransferase | S-Adenosyl-L-methionine + tRNA guanine <-> S-Adenosyl-homocysteine + H+ + tRNA containing N2-methylguanine | cytosol | - | - | -
S-Adenosyl-L-methionine:dimethyl-sulfide S-methyltransferase | S-Adenosyl-L-methionine + Methyl sulfide <-> S-Adenosyl-homocysteine + Trimethylsulfonium | cytosol | 2.1.1.96 | - | -
S-Adenylhomocysteine Hydrolase | H2O + S-Adenosyl-homocysteine <-> Adenosine + 2-Amino-4-mercaptobutyric acid | cytosol | 3.3.1.1 | - | -
Amp:Thymidine 5'-Phosphotransferase | AMP + Thymidine <-> Adenosine + dTMP | cytosol | 2.7.1.114 | - | -
Se-Adenosylselenohomocysteine hydrolase | H2O + Se-Adenosylselenohomocysteine <-> Adenosine + Selenohomocysteine | cytosol | 3.3.1.1 | - | -
rxn03966 | O2 + Adenosine -> H2O2 + 5'-Dehydroadenosine | cytosol | 1.1.3.39 | - | -
rxn11660 | H2O + O2 + 5'-Dehydroadenosine -> H2O2 + H+ + 9-Riburonosyladenine | cytosol | 1.1.3.39 | - | -
adenosine kinase | GTP + Adenosine <-> AMP + GDP + H+ | cytosol | - | - | -
adenosine kinase | Adenosine + dGTP <-> AMP + H+ + dGDP | cytosol | - | - | -
ribonucleoside-diphosphate reductase (GDP) (glutaredoxin) | GDP + glutaredoxin (reduced) <-> H2O + dGDP + glutaredoxin (oxidized) | cytosol | - | - | -
Ndpase | H2O + dGDP -> Phosphate + 2 H+ + dGMP | cytosol | 3.6.1.6 | - | -
rxn41512_c | UTP + Deoxyguanosine <-> UDP + H+ + dGMP | cytosol | - | - | -
NAD kinase (dGTP) | NAD + dGTP <-> NADP + H+ + dGDP | cytosol | 2.7.1.23 | - | -
RXN-7763 | ATP + H+ + (2E,7R,11R)-3,7,11,15-tetramethylhexadec-2-en-1-yl phosphate <-> dGDP + Phytyl diphosphate | cytosol | 2.7.4.- | - | -
Geranylgeranyl Reductase | NADPH + 5 H+ + Geranylgeranyl diphosphate <-> NADP + Phytyl diphosphate | cytosol | - | - | -
RXN-7763 | ADP + Phytyl diphosphate -> H+ + dGTP + (2E,7R,11R)-3,7,11,15-tetramethylhexadec-2-en-1-yl phosphate | cytosol | 2.7.4.- | - | -
ribonucleoside-triphosphate reductase (GTP) (flavodoxin) | GTP + flavodoxin (reduced) <-> H2O + dGTP + flavodoxin (oxidized) | cytosol | - | - | -
Nucleoside Triphosphate Phosphohydrolase | H2O + dGTP -> Phosphate + H+ + dGDP | cytosol | 3.6.1.15 | - | -
dGTP:depurinated-DNA purine transferase | dGTP + Depurinated DNA <-> Deoxyribose triphosphate + DNA containing guanine | cytosol | 2.6.99.1 | - | -
dATP:depurinated-DNA purinetransferase | dATP + Depurinated DNA <-> Deoxyribose triphosphate + DNA adenine | cytosol | 2.6.99.1 | - | -
DNA-4,6-diamino-5-formamidopyrimidine C8-N9-lyase (cyclizing) | DNA 4,6-diamino-5-formamidopyrimidine <-> H2O + H+ + DNA adenine | cytosol | 4.3.2.4 | - | -
DNA-6-O-methylguanine:protein-L-cysteine S-methyltransferase | Protein L-cysteine + DNA containing 6-O-methylguanine <-> Protein S-methyl-L-cysteine + DNA containing guanine | cytosol | 2.1.1.63 | - | -
rxn11912 | DNA 2,6-diamino-5-formamido-3,4-dihydro-4-oxopyrimidine <-> H2O + DNA containing guanine | cytosol | 4.3.2.4 | - | -
Nucleoside triphosphatase | 3 H2O + dGTP -> 3 Phosphate + 3 H+ + Deoxyguanosine | cytosol | - | - | -
DNA replication, Shewanella Oneidensis | 100 H2O + 100 ATP + 27 dATP + 23 dGTP + 23 dCTP + 27 TTP <-> 100 ADP + 100 Phosphate + 100 PPi + 200 H+ + DNA, Shewanella oneidensis MR-1 | cytosol | - | - | -
NUCLEOSIDE-TRIPHOSPHATASE-RXN | H2O + dGTP -> Phosphate + H+ + dGDP | cytosol | 3.6.1.15 | - | -
NUCLEOSIDE-TRIPHOSPHATASE-RXN | H2O + dGTP -> Phosphate + H+ + dGDP | cytosol | 3.6.1.15 | - | -
NUCLEOSIDE-TRIPHOSPHATASE-RXN | H2O + dGTP -> Phosphate + H+ + dGDP | cytosol | 3.6.1.15 | - | -
NUCLEOSIDE-TRIPHOSPHATASE-RXN | H2O + dGTP -> Phosphate + H+ + dGDP | cytosol | 3.6.1.15 | - | -
NUCLEOSIDE-TRIPHOSPHATASE-RXN | H2O + dGTP -> Phosphate + H+ + dGDP | cytosol | 3.6.1.15 | - | -
NUCLEOSIDE-TRIPHOSPHATASE-RXN | H2O + dGTP -> Phosphate + H+ + dGDP | cytosol | 3.6.1.15 | - | -
NUCLEOSIDE-TRIPHOSPHATASE-RXN | H2O + dGTP -> Phosphate + H+ + dGDP | cytosol | 3.6.1.15 | - | -
Nucleoside-Triphosphate Diphosphatase | H2O + dGTP -> PPi + AMP + 2 H+ | cytosol | 3.6.1.19 | - | -
Nucleoside-Triphosphate Diphosphatase | H2O + dGTP -> PPi + 3 H+ + cGMP | cytosol | 3.6.1.19 | - | -
Deoxycytidine kinase | dGTP + Deoxycytidine <-> ADP + H+ + dCMP | cytosol | 2.7.1.74 | - | -
5,10-Methylenetetrahydrofolate:dCMP C-methyltransferase | 5-10-Methylenetetrahydrofolate + dCMP -> Dihydrofolate + Deoxy-5-methylcytidylate | cytosol | 2.1.1.54 | - | -
Formate:dihydrofolate ligase (ADP-forming) | ATP + Formate + Dihydrofolate -> ADP + Phosphate + 10-Formyldihydrofolate | cytosol | 6.3.4.17 | - | -
Formyl Dihydrofolate Synthase | ATP + Formate + Dihydrofolate -> ADP + Phosphate + 10-Formyldihydrofolates | cytosol | 6.3.4.17 | - | -
ATP:5-methyldeoxycytidine-5'-phosphate phosphotransferase | ATP + H+ + Deoxy-5-methylcytidylate <-> ADP + 5-Methyldeoxycytidine diphosphate | cytosol | 2.7.4.19 | - | -
rxn47912_c | dCMP + (-)CH2H4folate <-> Deoxy-5-methylcytidylate + DIHYDROFOLATE-GLU-N | cytosol | 2.1.1.54 | - | -
rxn46781_c | NADP + DIHYDROFOLATE-GLU-N <-> NADPH + H+ + Folates | cytosol | - | - | -
rxn48194_c | H2O + NH3 + GTP + (-)CH2H4folate + a 2-thiouridine in tRNA <-> Phosphate + GDP + 3 H+ + a 5-(aminomethyl)-2-thiouridine34 in tRNA + DIHYDROFOLATE-GLU-N | cytosol | - | - | -
NTP:deoxycitidine 5'-phosphotransferase | NTP + Deoxycytidine <-> H+ + dCMP + NDP | cytosol | 2.7.1.74 | - | -
rxn41931_c | H2O + dCMP + (-)CH2H4folate <-> 5-Hydroxymethyldeoxycytidylate + H4PteGlun | cytosol | 2.1.2.8 | - | -
RXN-6283 | ADP + Phosphate + FORMYL-THF-GLU-N <-> ATP + Formate + H4PteGlun | cytosol | 6.3.4.3 | - | -
Formate:ferricytochrome-b1 oxidoreductase | Formate + Ferricytochrome b1 <-> CO2 + H+ + Ferrocytochrome b1 | cytosol | 1.2.2.1 | - | -
rxn03096 | H2O + 4-Carboxy-2-hydroxymuconate semialdehyde <-> Formate + H+ + 4-Carboxy-2-oxo-4-pentanoate | cytosol | 3.7.1.- | - | -
N-benzylformamide amidohydrolase | H2O + N-Benzylformamide <-> Formate + Benzylamine | cytosol | 3.5.1.91 | - | -
Formate:ferricytochrome-c-553 oxidoreductase | Formate + Cytochrome c3+ <-> CO2 + H+ + Cytochrome c2+ | cytosol | 1.2.2.3 | - | -
Ferrocytochrome-c:hydrogen-peroxide oxidoreductase | H2O2 + 2 H+ + 2 Cytochrome c2+ <-> 2 H2O + 2 Cytochrome c3+ | cytosol | 1.11.1.5 | - | -
Thiosulfate:ferricytochrome-c oxidoreductase | 2 Cytochrome c3+ + 2 H2S2O3 <-> 2 H+ + 2 Cytochrome c2+ + Tetrathionate | cytosol | 1.8.2.2 | - | -
Ferrocytochrome-c:oxygen oxidoreductase | O2 + 4 H+ + 4 Cytochrome c2+ <-> 2 H2O + 4 Cytochrome c3+ | cytosol | 1.7.2.1, 1.9.3.1 | - | -
AMP,sulfite:(acceptor) oxidoreductase | AMP + Cytochrome c3+ + Selenite <-> Cytochrome c2+ + Adenylylselenate | cytosol | 1.8.99.2 | - | -
Ferrocytochrome-c:Fe3+ oxidoreductase | Cytochrome c2+ + fe3 <-> Cytochrome c3+ + Fe2+ | cytosol | 1.9.99.1 | - | -
Ubiquinol:ferricytochrome-c oxidoreductase | 2 Cytochrome c3+ + QH2 <-> 2 H+ + 2 Cytochrome c2+ + Q | cytosol | 1.10.2.2 | - | -
cytochrome-c oxidase (2 protons) | 0.5 O2 + 2 H+ + 2 Cytochrome c2+ <-> H2O + 2 Cytochrome c3+ | cytosol | - | - | -
D-lactate dehydrogenase [cytochrome] 1, mitochondrial | 2 Cytochrome c3+ + Lactate <-> Pyruvate + 2 H+ + 2 Cytochrome c2+ | cytosol | - | - | -
LDH_D1 | D-Lactate + Menaquinone6 <-> Pyruvate + Menaquinol6 | cytosol | - | - | -
PDH2 | CoA + Pyruvate + FMN + H+ <-> CO2 + Acetyl-CoA + FMNH2 | cytosol | 1.2.7.1 | - | -
Acetyl-CoA:N-acetylneuraminate 7-O-acetyltransferase | Acetyl-CoA + Neu5Ac -> CoA + N-Acetyl-7-O-acetylneuraminate | cytosol | 2.3.1.45 | - | -
Acetyl-CoA:N-acetylneuraminate 9-O-acetyltransferase | Acetyl-CoA + Neu5Ac -> CoA + N-Acetyl-9-O-acetylneuraminate | cytosol | 2.3.1.45 | - | -
N-Acetyl-9-O-acetylneuraminate 9-O-acetylhydrolase | H2O + N-Acetyl-9-O-acetylneuraminate <-> Acetate + H+ + Neu5Ac | cytosol | 3.1.1.53 | - | -
peptidoglycan-N-acetylglucosamine amidohydrolase | H2O + Peptideglycan(N-acetyl-D-glucosamine) <-> Acetate + Deacetylated peptidoglycan | cytosol | 3.5.1.104 | - | -
1-Alkyl-2-Acetyl-Sn-Glycero-3-Phosphocholine Acetylhydrolase | H2O + Alkyl-acetyl-glycero-phosphocholines <-> Acetate + H+ + 1-Alkyl-sn-glycero-3-phosphocholines | cytosol | 3.1.1.47 | - | -
N-Acetylglucosaminylphosphatidylinositol Deacetylase | H2O + CPD-452 <-> Acetate + D-Glucosaminylphosphatidylinositol | cytosol | 3.5.1.89 | - | -